Biosynthesis of secondary metabolites - Beta vulgaris (sugar beet) (part 2 of 5)
KEGG pathway bvg01110
Organism: Beta vulgaris (sugar beet) (Eukaryotes > Plants > Eudicots > Goosefoot family)
Genes are placed on KEGG's reference pathway by orthology. The organism may not use every step.
Only part of this genome's gene assignments is listed here.

Lysine biosynthesis, DAP aminotransferase pathway, aspartate => lysine (module M00527, complete in this genome):
Step 3: L-Aspartate 4-semialdehyde <=> (2S,4S)-4-Hydroxy-2,3,4,5-tetrahydrodipicolinate. L-Aspartate 4-semialdehyde + Pyruvate <=> (2S,4S)-4-Hydroxy-2,3,4,5-tetrahydrodipicolinate + H2O (R10147, EC 4.3.3.7). Catalysed by 4-hydroxy-tetrahydrodipicolinate synthase: 104888348, 104900293.
Step 4: (2S,4S)-4-Hydroxy-2,3,4,5-tetrahydrodipicolinate <=> 2,3,4,5-Tetrahydrodipicolinate. 2,3,4,5-Tetrahydrodipicolinate + NAD+ + H2O <=> (2S,4S)-4-Hydroxy-2,3,4,5-tetrahydrodipicolinate + NADH + H+ (R04198, EC 1.17.1.8). Catalysed by 4-hydroxy-tetrahydrodipicolinate reductase: LOC104906043 (104906043), LOC104908457 (104908457). Alternatively: 2,3,4,5-Tetrahydrodipicolinate + NADP+ + H2O <=> (2S,4S)-4-Hydroxy-2,3,4,5-tetrahydrodipicolinate + NADPH + H+ (R04199, EC 1.17.1.8). Catalysed by 4-hydroxy-tetrahydrodipicolinate reductase: LOC104906043, LOC104908457.
Step 5: 2,3,4,5-Tetrahydrodipicolinate <=> LL-2,6-Diaminoheptanedioate. LL-2,6-Diaminoheptanedioate + 2-Oxoglutarate <=> 2,3,4,5-Tetrahydrodipicolinate + L-Glutamate + H2O (R07613, EC 2.6.1.83). Catalysed by LL-diaminopimelate aminotransferase: 104886585, 104905688.
Step 6: LL-2,6-Diaminoheptanedioate <=> meso-2,6-Diaminoheptanedioate (R02735, EC 5.1.1.7). Catalysed by diaminopimelate epimerase: LOC104887492 (104887492).
Step 7: meso-2,6-Diaminoheptanedioate <=> L-Lysine. meso-2,6-Diaminoheptanedioate <=> L-Lysine + CO2 (R00451, EC 4.1.1.20). Catalysed by diaminopimelate decarboxylase: 104904321.

Ascorbate biosynthesis, plants, fructose-6P => ascorbate (module M00114, complete in this genome):
Step 1: D-Fructose 6-phosphate <=> D-Mannose 6-phosphate. D-Mannose 6-phosphate <=> D-Fructose 6-phosphate (R00772, EC 5.3.1.8). Catalysed by mannose-6-phosphate isomerase: 104906170.
Step 2: D-Mannose 6-phosphate <=> D-Mannose 1-phosphate (R01818, EC 5.4.2.8). Catalysed by phosphomannomutase: 104884510, 104899817.
Step 3: D-Mannose 1-phosphate <=> GDP-mannose. GTP + D-Mannose 1-phosphate <=> Diphosphate + GDP-mannose (R00885, EC 2.7.7.13). Catalysed by mannose-1-phosphate guanylyltransferase: 104894201, 104904721, 104905363.
Step 4: GDP-mannose <=> GDP-L-galactose (R00889, EC 5.1.3.18). Catalysed by GDP-D-mannose 3', 5'-epimerase: 104890910.
Step 5: GDP-L-galactose <=> beta-L-Galactose 1-phosphate. GDP-L-galactose + D-Mannose 1-phosphate <=> beta-L-Galactose 1-phosphate + GDP-mannose (R07678, EC 2.7.7.69). Catalysed by GDP-L-galactose phosphorylase: 104891705, 104906838.
Step 6: beta-L-Galactose 1-phosphate <=> L-Galactose. beta-L-Galactose 1-phosphate + H2O <=> L-Galactose + Orthophosphate (R07674, EC 3.1.3.93). Catalysed by inositol-phosphate phosphatase / L-galactose 1-phosphate phosphatase: LOC104900878 (104900878); inositol-phosphate phosphatase / L-galactose 1-phosphate phosphatase / histidinol-phosphatase: 104904312, 104907756.
Step 7: L-Galactose <=> L-Galactono-1,4-lactone. L-Galactose + NAD+ <=> L-Galactono-1,4-lactone + NADH + H+ (R07675, EC 1.1.1.316). Catalysed by L-galactose dehydrogenase: 104904801.
Step 8: L-Galactono-1,4-lactone <=> Ascorbate. L-Galactono-1,4-lactone + 2 Ferricytochrome c <=> Ascorbate + 2 Ferrocytochrome c + 2 H+ (R00640, EC 1.3.2.3). Catalysed by L-galactono-1,4-lactone dehydrogenase: 104889449.

Gibberellin A12 biosynthesis, plants, GAPP => GA12 (module M00927, complete in this genome):
Step 1: Geranylgeranyl diphosphate <=> ent-Copalyl diphosphate (R02068, EC 5.5.1.13). Catalysed by ent-copalyl diphosphate synthase: 104898566.
Step 2: ent-Copalyl diphosphate <=> ent-Kaurene. ent-Copalyl diphosphate <=> ent-Kaurene + Diphosphate (R05092, EC 4.2.3.19). Catalysed by ent-kaurene synthase: 104904107.
Step 3: ent-Kaurene <=> Kaur-16-en-18-ol. ent-Kaurene + [Reduced NADPH---hemoprotein reductase] + Oxygen <=> Kaur-16-en-18-ol + [Oxidized NADPH---hemoprotein reductase] + H2O (R06291, EC 1.14.14.86). Catalysed by ent-kaurene oxidase: 104883634.
Step 4: Kaur-16-en-18-ol <=> Kaur-16-en-18-al. Kaur-16-en-18-ol + [Reduced NADPH---hemoprotein reductase] + Oxygen <=> Kaur-16-en-18-al + [Oxidized NADPH---hemoprotein reductase] + 2 H2O (R06292, EC 1.14.14.86). Catalysed by ent-kaurene oxidase: 104883634.
Step 5: Kaur-16-en-18-al <=> Kaur-16-en-18-oic acid. Kaur-16-en-18-al + [Reduced NADPH---hemoprotein reductase] + Oxygen <=> Kaur-16-en-18-oic acid + [Oxidized NADPH---hemoprotein reductase] + H2O (R06293, EC 1.14.14.86). Catalysed by ent-kaurene oxidase: 104883634.
Step 6: Kaur-16-en-18-oic acid <=> ent-7alpha-Hydroxykaur-16-en-19-oic acid. Kaur-16-en-18-oic acid + [Reduced NADPH---hemoprotein reductase] + Oxygen <=> ent-7alpha-Hydroxykaur-16-en-19-oic acid + [Oxidized NADPH---hemoprotein reductase] + H2O (R06294, EC 1.14.14.107). Catalysed by ent-kaurenoic acid monooxygenase: 104892989, 104905197, 104905198.
Step 7: ent-7alpha-Hydroxykaur-16-en-19-oic acid <=> Gibberellin A12 aldehyde. ent-7alpha-Hydroxykaur-16-en-19-oic acid + [Reduced NADPH---hemoprotein reductase] + Oxygen <=> Gibberellin A12 aldehyde + [Oxidized NADPH---hemoprotein reductase] + 2 H2O (R06295, EC 1.14.14.107). Catalysed by ent-kaurenoic acid monooxygenase: 104892989, 104905197, 104905198.
Step 8: Gibberellin A12 aldehyde <=> Gibberellin A12. Gibberellin A12 aldehyde + [Reduced NADPH---hemoprotein reductase] + Oxygen <=> Gibberellin A12 + [Oxidized NADPH---hemoprotein reductase] + H2O (R06297, EC 1.14.14.107). Catalysed by ent-kaurenoic acid monooxygenase: 104892989, 104905197, 104905198.

Gibberellin A4/A1 biosynthesis, plants, GA12/GA53 => GA4/GA1 (module M00928, complete in this genome):
Step 1: Gibberellin A12 <=> Gibberellin A15 open lactone. Gibberellin A12 + 2-Oxoglutarate + Oxygen <=> Gibberellin A15 open lactone + Succinate + CO2 (R06322, EC 1.14.11.12). Catalysed by gibberellin-44 dioxygenase: LOC104884715 (104884715), LOC104884732 (104884732), LOC104890596 (104890596), LOC104894894 (104894894).
Step 2: Gibberellin A15 open lactone <=> Gibberellin A24. Gibberellin A15 open lactone + 2-Oxoglutarate + Oxygen <=> Gibberellin A24 + Succinate + CO2 + H2O (R06323, EC 1.14.11.12). Catalysed by gibberellin-44 dioxygenase: LOC104884715, LOC104884732, LOC104890596, LOC104894894.
Step 3: Gibberellin A24 <=> Gibberellin A9. Gibberellin A24 <=> Gibberellin A9 + CO2 (R06326, EC 1.14.11.12). Catalysed by gibberellin-44 dioxygenase: LOC104884715, LOC104884732, LOC104890596, LOC104894894.
Step 4: Gibberellin A9 <=> Gibberellin A4. Gibberellin A9 + 2-Oxoglutarate + Oxygen <=> Gibberellin A4 + Succinate + CO2 (R06336, EC 1.14.11.15). Catalysed by gibberellin 3beta-dioxygenase: LOC104887724 (104887724), LOC104904631 (104904631).
Step 5: New starting compound: Gibberellin A53 <=> Gibberellin A44 diacid. Gibberellin A53 + 2-Oxoglutarate + Oxygen <=> Gibberellin A44 diacid + Succinate + CO2 (R05097, EC 1.14.11.12). Catalysed by gibberellin-44 dioxygenase: LOC104884715, LOC104884732, LOC104890596, LOC104894894.
Step 6: Gibberellin A44 diacid <=> Gibberellin A19. Gibberellin A44 diacid + 2-Oxoglutarate + Oxygen <=> Gibberellin A19 + Succinate + CO2 + H2O (R03806, EC 1.14.11.12). Catalysed by gibberellin-44 dioxygenase: LOC104884715, LOC104884732, LOC104890596, LOC104894894.
Step 7: Gibberellin A19 <=> Gibberellin A20. Gibberellin A19 + 2 2-Oxoglutarate + 2 Oxygen <=> Gibberellin A20 + 3 CO2 + 2 Succinate + H2O (R03807, EC 1.14.11.12). Catalysed by gibberellin-44 dioxygenase: LOC104884715, LOC104884732, LOC104890596, LOC104894894.
Step 8: Gibberellin A20 <=> Gibberellin A1. Gibberellin A20 + 2-Oxoglutarate + Oxygen <=> Gibberellin A1 + Succinate + CO2 (R03009, EC 1.14.11.15). Catalysed by gibberellin 3beta-dioxygenase: LOC104887724, LOC104904631.

Shikimate pathway, phosphoenolpyruvate + erythrose-4P => chorismate (module M00022, complete in this genome):
Step 1: Phosphoenolpyruvate + D-Erythrose 4-phosphate <=> 2-Dehydro-3-deoxy-D-arabino-heptonate 7-phosphate. Phosphoenolpyruvate + D-Erythrose 4-phosphate + H2O <=> 2-Dehydro-3-deoxy-D-arabino-heptonate 7-phosphate + Orthophosphate (R01826, EC 2.5.1.54). Catalysed by 3-deoxy-7-phosphoheptulonate synthase: 104891963, 104904053.
Step 2: 2-Dehydro-3-deoxy-D-arabino-heptonate 7-phosphate <=> 3-Dehydroquinate. 2-Dehydro-3-deoxy-D-arabino-heptonate 7-phosphate <=> 3-Dehydroquinate + Orthophosphate (R03083, EC 4.2.3.4). Catalysed by 3-dehydroquinate synthase: LOC104895158 (104895158).
Step 3: 3-Dehydroquinate <=> 3-Dehydroshikimate. 3-Dehydroquinate <=> 3-Dehydroshikimate + H2O (R03084, EC 4.2.1.10). Catalysed by 3-dehydroquinate dehydratase / shikimate dehydrogenase: 104891028, 104891029.
Step 4: 3-Dehydroshikimate <=> Shikimate. Shikimate + NADP+ <=> 3-Dehydroshikimate + NADPH + H+ (R02413, EC 1.1.1.25). Catalysed by 3-dehydroquinate dehydratase / shikimate dehydrogenase: 104891028, 104891029.
Step 5: Shikimate <=> Shikimate 3-phosphate. ATP + Shikimate <=> ADP + Shikimate 3-phosphate (R02412, EC 2.7.1.71). Catalysed by shikimate kinase: 104897487.
Step 6: Shikimate 3-phosphate <=> 5-O-(1-Carboxyvinyl)-3-phosphoshikimate. Phosphoenolpyruvate + Shikimate 3-phosphate <=> Orthophosphate + 5-O-(1-Carboxyvinyl)-3-phosphoshikimate (R03460, EC 2.5.1.19). Catalysed by 3-phosphoshikimate 1-carboxyvinyltransferase: 104905388.
Step 7: 5-O-(1-Carboxyvinyl)-3-phosphoshikimate <=> Chorismate. 5-O-(1-Carboxyvinyl)-3-phosphoshikimate <=> Chorismate + Orthophosphate (R01714, EC 4.2.3.5). Catalysed by chorismate synthase: 104887115.

Castasterone biosynthesis, plants, campesterol => castasterone (module M00371, complete in this genome):
Step 1: Campesterol <=> 22alpha-Hydroxy-campesterol. Campesterol + Oxygen + [Reduced NADPH---hemoprotein reductase] <=> 22alpha-Hydroxy-campesterol + [Oxidized NADPH---hemoprotein reductase] + H2O (R07445, EC 1.14.14.178). Catalysed by steroid 22S-hydroxylase: 104895859.
Step 2: 22alpha-Hydroxy-campesterol <=> (22S)-22-Hydroxycampest-4-en-3-one. 22alpha-Hydroxy-campesterol + [Reduced NADPH---hemoprotein reductase] + Oxygen <=> (22S)-22-Hydroxycampest-4-en-3-one + [Oxidized NADPH---hemoprotein reductase] + 2 H2O (R07446, EC 1.14.19.79). Catalysed by 3beta,22alpha-dihydroxysteroid 3-dehydrogenase: 104903459.
Step 3: (22S)-22-Hydroxycampest-4-en-3-one <=> 22alpha-Hydroxy-5alpha-campestan-3-one. (22S)-22-Hydroxycampest-4-en-3-one + NADPH + H+ <=> 22alpha-Hydroxy-5alpha-campestan-3-one + NADP+ (R07447, EC 1.3.1.22). Catalysed by steroid 5-alpha-reductase: 104902120, 104904300.
Step 4: 22alpha-Hydroxy-5alpha-campestan-3-one <=> 3-Dehydro-6-deoxoteasterone. 22alpha-Hydroxy-5alpha-campestan-3-one + [Reduced NADPH---hemoprotein reductase] + Oxygen <=> 3-Dehydro-6-deoxoteasterone + [Oxidized NADPH---hemoprotein reductase] + H2O (R07791, EC 1.14.14.147). Catalysed by 3-epi-6-deoxocathasterone 23-monooxygenase: 104895094; 3-epi-6-deoxocathasterone 23-monooxygenase: LOC104900369 (104900369).
Step 5: 3-Dehydro-6-deoxoteasterone => 6-Deoxotyphasterol. Reaction R07473.
Step 6: 6-Deoxotyphasterol <=> 6-Deoxocastasterone. 6-Deoxotyphasterol + NADPH + H+ + Oxygen <=> 6-Deoxocastasterone + NADP+ + H2O (R07474, EC 1.14.-.-). Catalysed by typhasterol/6-deoxotyphasterol 2alpha-hydroxylase: 104899746.
Step 7: 6-Deoxocastasterone <=> 6alpha-Hydroxycastasterone. 6-Deoxocastasterone + Oxygen + [Reduced NADPH---hemoprotein reductase] <=> 6alpha-Hydroxycastasterone + H2O + [Oxidized NADPH---hemoprotein reductase] (R07450, EC 1.14.14.179). Catalysed by brassinosteroid 6-oxygenase: LOC104906946 (104906946).
Step 8: 6alpha-Hydroxycastasterone <=> Castasterone. 6alpha-Hydroxycastasterone + Oxygen + [Reduced NADPH---hemoprotein reductase] <=> Castasterone + 2 H2O + [Oxidized NADPH---hemoprotein reductase] (R07451, EC 1.14.14.179). Catalysed by brassinosteroid 6-oxygenase: LOC104906946.

C5 isoprenoid biosynthesis, mevalonate pathway (module M00095, complete in this genome):
Step 1: Acetyl-CoA <=> Acetoacetyl-CoA. 2 Acetyl-CoA <=> CoA + Acetoacetyl-CoA (R00238, EC 2.3.1.16, 2.3.1.9). Catalysed by acetyl-CoA C-acetyltransferase: 104891878, 104902969; acetyl-CoA acyltransferase 1: 104899444, 104908711.
Step 2: Acetoacetyl-CoA + Acetyl-CoA <=> (S)-3-Hydroxy-3-methylglutaryl-CoA. (S)-3-Hydroxy-3-methylglutaryl-CoA + CoA <=> Acetyl-CoA + H2O + Acetoacetyl-CoA (R01978, EC 2.3.3.10). Catalysed by hydroxymethylglutaryl-CoA synthase: 104892360.
Step 3: (S)-3-Hydroxy-3-methylglutaryl-CoA <=> (R)-Mevalonate. (R)-Mevalonate + CoA + 2 NADP+ <=> (S)-3-Hydroxy-3-methylglutaryl-CoA + 2 NADPH + 2 H+ (R02082, EC 1.1.1.34). Catalysed by hydroxymethylglutaryl-CoA reductase (NADPH): 104904096.
Step 4: (R)-Mevalonate <=> (R)-5-Phosphomevalonate. ATP + (R)-Mevalonate <=> ADP + (R)-5-Phosphomevalonate (R02245, EC 2.7.1.36). Catalysed by mevalonate kinase: LOC104890853 (104890853).
Step 5: (R)-5-Phosphomevalonate <=> (R)-5-Diphosphomevalonate. ATP + (R)-5-Phosphomevalonate <=> ADP + (R)-5-Diphosphomevalonate (R03245, EC 2.7.4.2). Catalysed by phosphomevalonate kinase: 104893048.
Step 6: (R)-5-Diphosphomevalonate <=> Isopentenyl diphosphate. ATP + (R)-5-Diphosphomevalonate <=> ADP + Orthophosphate + Isopentenyl diphosphate + CO2 (R01121, EC 4.1.1.33). Catalysed by diphosphomevalonate decarboxylase: 104892092.
Step 7: Isopentenyl diphosphate <=> Dimethylallyl diphosphate. Reaction R01123 (104890234), as in step 8 of module M00096.

Tryptophan biosynthesis, chorismate => tryptophan (module M00023, complete in this genome):
Step 1: Chorismate <=> Anthranilate. Chorismate + Ammonia <=> Anthranilate + Pyruvate + H2O (R00985, EC 4.1.3.27). Catalysed by anthranilate synthase component I: 104899976, 104899980; anthranilate synthase component II: 104889773. Alternatively: Chorismate + L-Glutamine <=> Anthranilate + Pyruvate + L-Glutamate (R00986, EC 4.1.3.27). Catalysed by anthranilate synthase component I: 104899976, 104899980; anthranilate synthase component II: 104889773.
Step 2: Anthranilate <=> N-(5-Phospho-D-ribosyl)anthranilate. N-(5-Phospho-D-ribosyl)anthranilate + Diphosphate <=> Anthranilate + 5-Phospho-alpha-D-ribose 1-diphosphate (R01073, EC 2.4.2.18). Catalysed by anthranilate phosphoribosyltransferase: 104894293.
Step 3: N-(5-Phospho-D-ribosyl)anthranilate <=> 1-(2-Carboxyphenylamino)-1-deoxy-D-ribulose 5-phosphate (R03509, EC 5.3.1.24). Catalysed by phosphoribosylanthranilate isomerase: 104884028.
Step 4: 1-(2-Carboxyphenylamino)-1-deoxy-D-ribulose 5-phosphate <=> Indoleglycerol phosphate. 1-(2-Carboxyphenylamino)-1-deoxy-D-ribulose 5-phosphate <=> Indoleglycerol phosphate + CO2 + H2O (R03508, EC 4.1.1.48). Catalysed by indole-3-glycerol phosphate synthase: 104885376, 104905695.
Step 5: Indoleglycerol phosphate <=> L-Tryptophan. L-Serine + Indoleglycerol phosphate <=> L-Tryptophan + D-Glyceraldehyde 3-phosphate + H2O (R02722, EC 4.2.1.20). Catalysed by tryptophan synthase alpha chain: 104894586; tryptophan synthase beta chain: 104882824, 104907045; tryptophan synthase beta chain: 104892214, 104905398.

Glyoxylate cycle (module M00012, complete in this genome):
Step 1: Acetyl-CoA + Oxaloacetate <=> Citrate. Citrate + CoA <=> Acetyl-CoA + H2O + Oxaloacetate (R00351, EC 2.3.3.1). Catalysed by citrate synthase: 104890070, 104903582, cit1 (104904585).
Step 2: Citrate <=> cis-Aconitate. Citrate <=> cis-Aconitate + H2O (R01325, EC 4.2.1.3). Catalysed by aconitate hydratase: LOC104891689 (104891689).
Step 3: cis-Aconitate <=> Isocitrate. Isocitrate <=> cis-Aconitate + H2O (R01900, EC 4.2.1.3). Catalysed by aconitate hydratase: LOC104891689.
Step 4: Isocitrate <=> Glyoxylate. Isocitrate <=> Succinate + Glyoxylate (R00479, EC 4.1.3.1). Catalysed by isocitrate/methylisocitrate lyase: LOC104901757 (104901757).
Step 5: Acetyl-CoA + Glyoxylate <=> (S)-Malate. (S)-Malate + CoA <=> Acetyl-CoA + H2O + Glyoxylate (R00472, EC 2.3.3.9). Catalysed by malate synthase: 104893512.
Step 6: (S)-Malate <=> Oxaloacetate. (S)-Malate + NAD+ <=> Oxaloacetate + NADH + H+ (R00342, EC 1.1.1.37). Catalysed by malate dehydrogenase: nr1 (104887939), 104905328; malate dehydrogenase: LOC104891410 (104891410), LOC104894044 (104894044), LOC104895842 (104895842), LOC104908004 (104908004).

Threonine biosynthesis, aspartate => homoserine => threonine (module M00018, complete in this genome):
Step 1: L-Aspartate <=> 4-Phospho-L-aspartate. Reaction R00480 (104897469, LOC104888130), as in step 1 of module M00527.
Step 2: 4-Phospho-L-aspartate <=> L-Aspartate 4-semialdehyde. Reaction R02291 (104902692), as in step 2 of module M00527.
Step 3: L-Aspartate 4-semialdehyde <=> L-Homoserine. L-Homoserine + NAD+ <=> L-Aspartate 4-semialdehyde + NADH + H+ (R01773, EC 1.1.1.3). Catalysed by bifunctional aspartokinase / homoserine dehydrogenase 1: LOC104888130. Alternatively: L-Homoserine + NADP+ <=> L-Aspartate 4-semialdehyde + NADPH + H+ (R01775, EC 1.1.1.3). Catalysed by bifunctional aspartokinase / homoserine dehydrogenase 1: LOC104888130.
Step 4: L-Homoserine <=> O-Phospho-L-homoserine. ATP + L-Homoserine <=> ADP + O-Phospho-L-homoserine (R01771, EC 2.7.1.39). Catalysed by homoserine kinase: 104904074.
Step 5: O-Phospho-L-homoserine <=> L-Threonine. O-Phospho-L-homoserine + H2O <=> L-Threonine + Orthophosphate (R01466, EC 4.2.3.1). Catalysed by threonine synthase: 104899204.

Betacyanin biosynthesis, L-tyrosine => amaranthin (module M00961, complete in this genome):
Step 1: L-Tyrosine <=> 3,4-Dihydroxy-L-phenylalanine. L-Tyrosine + NADPH + Oxygen + H+ <=> 3,4-Dihydroxy-L-phenylalanine + NADP+ + H2O (R13031, EC 1.14.-.-). Catalysed by tyrosine hydroxylase / L-DOPA oxygenase: LOC104904803 (104904803), LOC104904820 (104904820), LOC104904821 (104904821), LOC104904822 (104904822), LOC104908380 (104908380).
Step 2: 3,4-Dihydroxy-L-phenylalanine <=> 4,5-seco-Dopa. 3,4-Dihydroxy-L-phenylalanine + Oxygen <=> 4,5-seco-Dopa (R08836, EC 1.13.11.-). Catalysed by 4,5-DOPA dioxygenase extradiol: LOC104890485 (104890485), 104890487, LOC104890492 (104890492), LOC104890494 (104890494), LOC104890499 (104890499), LOC104890694 (104890694), LOC104908371 (104908371).
Step 3: 4,5-seco-Dopa => Betalamic acid. 4,5-seco-Dopa <=> Betalamic acid + H2O (R08837). Non-enzymatic.
Step 4: From the product of step 1: 3,4-Dihydroxy-L-phenylalanine <=> 2-Carboxy-2,3-dihydro-5,6-dihydroxyindole. 3,4-Dihydroxy-L-phenylalanine + NADPH + Oxygen + H+ <=> 2-Carboxy-2,3-dihydro-5,6-dihydroxyindole + NADP+ + 2 H2O (R13032, EC 1.14.-.-). Catalysed by tyrosine hydroxylase / L-DOPA oxygenase: LOC104904803, LOC104904820, LOC104904821, LOC104904822, LOC104908380.
Step 5: 2-Carboxy-2,3-dihydro-5,6-dihydroxyindole + Betalamic acid => Betanidin. 2-Carboxy-2,3-dihydro-5,6-dihydroxyindole + Betalamic acid <=> Betanidin + H2O (R08821). Non-enzymatic.
Step 6: Betanidin <=> Betanin. Betanidin + UDP-glucose <=> Betanin + UDP (R08822, EC 2.4.1.-). Catalysed by betanidin 5-O-glucosyltransferase: 104904983, 104904984, 104904986, 104904988.
Step 7: From the product of step 4: 2-Carboxy-2,3-dihydro-5,6-dihydroxyindole <=> cyclo-Dopa 5-O-glucoside. 2-Carboxy-2,3-dihydro-5,6-dihydroxyindole + UDP-glucose <=> cyclo-Dopa 5-O-glucoside + UDP (R08816, EC 2.4.1.-). Catalysed by cyclo-DOPA 5-O-glucosyltransferase: 104896332, 104896562.
Step 8: cyclo-Dopa 5-O-glucoside + Betalamic acid => Betanin. cyclo-Dopa 5-O-glucoside + Betalamic acid <=> Betanin + H2O (R08820). Non-enzymatic.
Step 9: Betanin <=> Amaranthin. Betanin + UDP-glucuronate <=> Amaranthin + UDP (R08824, EC 2.4.1.-). Catalysed by amaranthin synthetase: 104883409, 104900607, 104908395.

Flavanone biosynthesis, phenylalanine => naringenin (module M00137, complete in this genome):
Step 1: L-Phenylalanine <=> trans-Cinnamate. Reaction R00697 (LOC104898673), as in step 1 of module M00039.
Step 2: trans-Cinnamate <=> 4-Coumarate. Reaction R02253 (LOC104886776, LOC104900289), as in step 2 of module M00039.
Step 3: 4-Coumarate <=> p-Coumaroyl-CoA. Reaction R01616 (104888010, 104893057, 104893505, 104897553, 104902419, 104902885), as in step 4 of module M00039.
Step 4: p-Coumaroyl-CoA <=> Naringenin chalcone. p-Coumaroyl-CoA + 3 Malonyl-CoA <=> Naringenin chalcone + 4 CoA + 3 CO2 (R01613, EC 2.3.1.74). Catalysed by chalcone synthase: LOC104887630 (104887630), 104887632, LOC104897651 (104897651), LOC104897756 (104897756), LOC104903734 (104903734), LOC104905365 (104905365), LOC104905366 (104905366), LOC104905367 (104905367), LOC109136247 (109136247).
Step 5: Naringenin chalcone <=> Naringenin. Naringenin <=> Naringenin chalcone (R02446, EC 5.5.1.6). Catalysed by chalcone isomerase: LOC104886918 (104886918), LOC104886934 (104886934), LOC104887628 (104887628).

Abscisic acid biosynthesis, plants, 9'-cis-neoxanthin/9-cis-violaxanthin => abscisic acid (module M00372, complete in this genome):
Step 1: 9'-cis-Neoxanthin <=> Xanthoxin. 9'-cis-Neoxanthin + Oxygen <=> Xanthoxin + C25-Allenic-apo-aldehyde (R06952, EC 1.13.11.51). Catalysed by 9-cis-epoxycarotenoid dioxygenase: LOC104883854 (104883854), LOC104893046 (104893046), LOC104902774 (104902774), LOC104907355 (104907355).
Step 2: New starting compound: 9-cis-Violaxanthin <=> Xanthoxin. 9-cis-Violaxanthin + Oxygen <=> Xanthoxin + C25-Epoxy-apo-aldehyde (R06953, EC 1.13.11.51). Catalysed by 9-cis-epoxycarotenoid dioxygenase: LOC104883854, LOC104893046, LOC104902774, LOC104907355.
Step 3: Xanthoxin <=> Abscisic aldehyde. Xanthoxin + NAD+ <=> Abscisic aldehyde + NADH + H+ (R06954, EC 1.1.1.288). Catalysed by xanthoxin dehydrogenase: 104888541, 104888542, 104888543.
Step 4: Abscisic aldehyde <=> Abscisate. Abscisic aldehyde + H2O + Oxygen <=> Abscisate + Hydrogen peroxide (R06957, EC 1.2.3.14). Catalysed by abscisic-aldehyde oxidase: 104899897.

Leucine biosynthesis, 2-oxoisovalerate => 2-oxoisocaproate (module M00432, complete in this genome):
Step 1: 3-Methyl-2-oxobutanoic acid + Acetyl-CoA <=> alpha-Isopropylmalate. alpha-Isopropylmalate + CoA <=> Acetyl-CoA + 3-Methyl-2-oxobutanoic acid + H2O (R01213, EC 2.3.3.13). Catalysed by 2-isopropylmalate synthase: 104889023.
Step 2: alpha-Isopropylmalate <=> (2R,3S)-3-Isopropylmalate. alpha-Isopropylmalate <=> 2-Isopropylmaleate + H2O (R03968, EC 4.2.1.33). Catalysed by 3-isopropylmalate/(R)-2-methylmalate dehydratase large subunit: 104884183; 3-isopropylmalate/(R)-2-methylmalate dehydratase small subunit: 104884136, 104884137. Then: (2R,3S)-3-Isopropylmalate <=> 2-Isopropylmaleate + H2O (R04001, EC 4.2.1.33). Catalysed by 3-isopropylmalate/(R)-2-methylmalate dehydratase large subunit: 104884183; 3-isopropylmalate/(R)-2-methylmalate dehydratase small subunit: 104884136, 104884137.
Step 3: (2R,3S)-3-Isopropylmalate => 4-Methyl-2-oxopentanoate. (2R,3S)-3-Isopropylmalate + NAD+ <=> (2S)-2-Isopropyl-3-oxosuccinate + NADH + H+ (R04426, EC 1.1.1.85). Catalysed by 3-isopropylmalate dehydrogenase: 104904502. Then: 4-Methyl-2-oxopentanoate + CO2 <=> (2S)-2-Isopropyl-3-oxosuccinate (R01652). Non-enzymatic.

Melatonin biosynthesis, plants, tryptophan => serotonin => melatonin (module M00936, complete in this genome):
Step 1: L-Tryptophan <=> Tryptamine. L-Tryptophan <=> Tryptamine + CO2 (R00685, EC 4.1.1.105, 4.1.1.28). Catalysed by aromatic-L-amino-acid/L-tryptophan decarboxylase: 104883300, 104899307, 104900602, 104908309.
Step 2: Tryptamine <=> Serotonin. Tryptamine + [Reduced NADPH---hemoprotein reductase] + Oxygen <=> Serotonin + [Oxidized NADPH---hemoprotein reductase] + H2O (R12659, EC 1.14.14.186). Catalysed by tryptamine 5-hydroxylase: 104903637.
Step 3: Serotonin <=> N-Acetylserotonin. Acetyl-CoA + Serotonin <=> CoA + N-Acetylserotonin (R02911, EC 2.3.1.87). Catalysed by aralkylamine N-acetyltransferase: 104896286, 104898120.
Step 4: N-Acetylserotonin <=> Melatonin. S-Adenosyl-L-methionine + N-Acetylserotonin <=> S-Adenosyl-L-homocysteine + Melatonin (R03130, EC 2.1.1.4). Catalysed by caffeic acid 3-O-methyltransferase / acetylserotonin O-methyltransferase / flavone 3'-O-methyltransferase: LOC104887972, 104888149, LOC104888150, LOC104888557, 104897755, LOC104901566, LOC104901641, LOC104901795, 104901881, 104901967, 104902057, 104902142, 104902234, LOC104908865; acetylserotonin O-methyltransferase, plant: LOC104902884 (104902884), LOC104903870 (104903870), LOC104904580 (104904580).

Lutein biosynthesis, plants, lycopene => lutein (module M01040, complete in this genome):
Step 1: Lycopene <=> delta-Carotene (R06963, EC 5.5.1.18). Catalysed by lycopene epsilon-cyclase: 104909057.
Step 2: delta-Carotene <=> alpha-Carotene (R06962, EC 5.5.1.19). Catalysed by lycopene beta-cyclase: LOC104889451 (104889451).
Step 3: alpha-Carotene <=> Zeinoxanthin. alpha-Carotene + 2 Reduced ferredoxin + H+ + Oxygen <=> Zeinoxanthin + 2 Oxidized ferredoxin + H2O (R07530, EC 1.14.15.24, 1.14.-.-). Catalysed by beta-carotene 3-hydroxylase: LOC104888376 (104888376); beta-ring hydroxylase: 104890782.
Step 4: Zeinoxanthin <=> Lutein. Zeinoxanthin + [Reduced NADPH---hemoprotein reductase] + Oxygen <=> Lutein + [Oxidized NADPH---hemoprotein reductase] + H2O (R07531, EC 1.14.14.158). Catalysed by carotenoid epsilon hydroxylase: LOC104898583 (104898583).

Xanthophyll cycle (module M01046, complete in this genome):
Step 1: Violaxanthin <=> Antheraxanthin. Violaxanthin + Ascorbate <=> Antheraxanthin + Dehydroascorbate + H2O (R07178, EC 1.23.5.1). Catalysed by violaxanthin de-epoxidase: 104890418.
Step 2: Antheraxanthin <=> Zeaxanthin. Antheraxanthin + Ascorbate <=> Zeaxanthin + Dehydroascorbate + H2O (R07179, EC 1.23.5.1). Catalysed by violaxanthin de-epoxidase: 104890418.
Step 3: Zeaxanthin <=> Antheraxanthin. Zeaxanthin + 2 Reduced ferredoxin + 2 H+ + Oxygen <=> Antheraxanthin + 2 Oxidized ferredoxin + H2O (R06946, EC 1.14.15.21). Catalysed by zeaxanthin epoxidase: 104883753.
Step 4: Antheraxanthin <=> Violaxanthin. Antheraxanthin + 2 Reduced ferredoxin + 2 H+ + Oxygen <=> Violaxanthin + 2 Oxidized ferredoxin + H2O (R06947, EC 1.14.15.21). Catalysed by zeaxanthin epoxidase: 104883753.

Zeaxanthin biosynthesis, lycopene => beta-carotene => zeaxanthin (module M01045, complete in this genome):
Step 1: Lycopene <=> gamma-Carotene (R05341, EC 5.5.1.19). Catalysed by lycopene beta-cyclase: LOC104889451.
Step 2: gamma-Carotene <=> beta-Carotene (R03824, EC 5.5.1.19). Catalysed by lycopene beta-cyclase: LOC104889451.
Step 3: beta-Carotene <=> beta-Cryptoxanthin. beta-Carotene + 2 Reduced ferredoxin + H+ + Oxygen <=> beta-Cryptoxanthin + 2 Oxidized ferredoxin + H2O (R07558, EC 1.14.15.24, 1.14.-.-). Catalysed by beta-carotene 3-hydroxylase: LOC104888376; beta-ring hydroxylase: 104890782.
Step 4: beta-Cryptoxanthin <=> Zeaxanthin. beta-Cryptoxanthin + 2 Reduced ferredoxin + H+ + Oxygen <=> Zeaxanthin + 2 Oxidized ferredoxin + H2O (R07559, EC 1.14.15.24, 1.14.-.-). Catalysed by beta-carotene 3-hydroxylase: LOC104888376; beta-ring hydroxylase: 104890782.

Ethylene biosynthesis, methionine => ethylene (module M00368, complete in this genome):
Step 1: L-Methionine <=> S-Adenosyl-L-methionine. Orthophosphate + Diphosphate + S-Adenosyl-L-methionine <=> ATP + L-Methionine + H2O (R00177, EC 2.5.1.6). Catalysed by S-adenosylmethionine synthetase: LOC104890646 (104890646), LOC104894834 (104894834).
Step 2: S-Adenosyl-L-methionine <=> 1-Aminocyclopropane-1-carboxylate. S-Adenosyl-L-methionine <=> 1-Aminocyclopropane-1-carboxylate + 5'-Methylthioadenosine (R00179, EC 4.4.1.14). Catalysed by 1-aminocyclopropane-1-carboxylate synthase: LOC104883947 (104883947), LOC104894995 (104894995); 1-aminocyclopropane-1-carboxylate synthase 1/2/6: LOC104886974 (104886974), LOC104892244 (104892244).
Step 3: 1-Aminocyclopropane-1-carboxylate <=> Ethylene. 1-Aminocyclopropane-1-carboxylate + Ascorbate + Oxygen <=> Ethylene + Cyanide ion + Dehydroascorbate + CO2 + 2 H2O (R07214, EC 1.14.17.4). Catalysed by aminocyclopropanecarboxylate oxidase: 104884391, 104893204, 104900929, 104902721.

C10-C20 isoprenoid biosynthesis, bacteria (module M00364, complete in this genome):
Step 1: Dimethylallyl diphosphate + Isopentenyl diphosphate <=> Geranyl diphosphate. Dimethylallyl diphosphate + Isopentenyl diphosphate <=> Diphosphate + Geranyl diphosphate (R01658, EC 2.5.1.1). Catalysed by farnesyl diphosphate synthase: 104891890, 104900788; geranylgeranyl diphosphate synthase, type II: LOC104895955 (104895955), LOC104903871 (104903871); geranyl diphosphate synthase: 104887619.
Step 2: Geranyl diphosphate + Isopentenyl diphosphate <=> trans,trans-Farnesyl diphosphate. Geranyl diphosphate + Isopentenyl diphosphate <=> Diphosphate + trans,trans-Farnesyl diphosphate (R02003, EC 2.5.1.10). Catalysed by farnesyl diphosphate synthase: 104891890, 104900788; geranylgeranyl diphosphate synthase, type II: LOC104895955, LOC104903871.
Step 3: trans,trans-Farnesyl diphosphate + Isopentenyl diphosphate <=> Geranylgeranyl diphosphate. trans,trans-Farnesyl diphosphate + Isopentenyl diphosphate <=> Diphosphate + Geranylgeranyl diphosphate (R02061, EC 2.5.1.29). Catalysed by geranylgeranyl diphosphate synthase, type II: LOC104895955, LOC104903871.

Tyrosine biosynthesis, chorismate => arogenate => tyrosine (module M00040, complete in this genome):
Step 1: Chorismate <=> Prephenate (R01715, EC 5.4.99.5). Catalysed by chorismate mutase: 104884551, 104887297.
Step 2: Prephenate <=> L-Arogenate. Oxaloacetate + L-Arogenate <=> L-Aspartate + Prephenate (R01731, EC 2.6.1.78). Catalysed by bifunctional aspartate aminotransferase and glutamate/aspartate-prephenate aminotransferase: 104890616, 104908254.
Step 3: L-Arogenate <=> L-Tyrosine. L-Arogenate + NADP+ <=> L-Tyrosine + CO2 + NADPH + H+ (R00733, EC 1.3.1.78). Catalysed by arogenate dehydrogenase (NADP+), plant: LOC104901924 (104901924), LOC104901927 (104901927).

Flavonoid biosynthesis, naringenin => pelargonidin (module M00138, complete in this genome):
Step 1: Naringenin <=> Dihydrokaempferol. Naringenin + 2-Oxoglutarate + Oxygen <=> Dihydrokaempferol + Succinate + CO2 (R02444, EC 1.14.11.9). Catalysed by naringenin 3-dioxygenase: 104895196, LOC104905115 (104905115), LOC104905116 (104905116), LOC104905117 (104905117), LOC104905155 (104905155).
Step 2: Dihydrokaempferol <=> cis-3,4-Leucopelargonidin. cis-3,4-Leucopelargonidin + NADP+ <=> Dihydrokaempferol + NADPH + H+ (R03123, EC 1.1.1.219). Catalysed by bifunctional dihydroflavonol 4-reductase/flavanone 4-reductase: LOC104889670 (104889670).
Step 3: cis-3,4-Leucopelargonidin <=> Pelargonidin. cis-3,4-Leucopelargonidin + 2-Oxoglutarate + Oxygen <=> Pelargonidin + Succinate + CO2 + 2 H2O (R04276, EC 1.14.20.4). Catalysed by anthocyanidin synthase: 104892380.

Cysteine biosynthesis, serine => cysteine (module M00021, complete in this genome):
Step 1: L-Serine <=> O-Acetyl-L-serine. L-Serine + Acetyl-CoA <=> O-Acetyl-L-serine + CoA (R00586, EC 2.3.1.30). Catalysed by serine O-acetyltransferase: 104891296, 104891831.
Step 2: O-Acetyl-L-serine + Hydrogen sulfide <=> L-Cysteine. O-Acetyl-L-serine + Hydrogen sulfide <=> L-Cysteine + Acetate (R00897, EC 2.5.1.47). Catalysed by cysteine synthase: 104889016, 104890968, 104890969, 104891845; L-3-cyanoalanine synthase/ cysteine synthase: LOC104887240 (104887240).

Plastoquinone biosynthesis, homogentisate + solanesyl-PP => plastoquinol (module M00933, complete in this genome):
Step 1: Homogentisate + all-trans-Nonaprenyl diphosphate <=> 2-Methyl-6-solanyl-1,4-benzoquinol. Homogentisate + all-trans-Nonaprenyl diphosphate <=> 2-Methyl-6-solanyl-1,4-benzoquinol + Diphosphate + CO2 (R08782, EC 2.5.1.117). Catalysed by homogentisate solanesyltransferase: 104906725.
Step 2: 2-Methyl-6-solanyl-1,4-benzoquinol <=> Plastoquinol-9. S-Adenosyl-L-methionine + 2-Methyl-6-solanyl-1,4-benzoquinol <=> S-Adenosyl-L-homocysteine + Plastoquinol-9 (R10709, EC 2.1.1.295). Catalysed by MPBQ/MSBQ methyltransferase: 104894575.

Photorespiration (module M00532, partly present):
Step 1: D-Ribulose 1,5-bisphosphate <=> 2-Phosphoglycolate + 3-Phospho-D-glycerate. D-Ribulose 1,5-bisphosphate + Oxygen <=> 3-Phospho-D-glycerate + 2-Phosphoglycolate (R03140, EC 4.1.1.39). Catalysed by ribulose-bisphosphate carboxylase small chain: 104886961, 104906047, 104906053, 104906059, 104906081.
Step 2: 2-Phosphoglycolate <=> Glycolate. 2-Phosphoglycolate + H2O <=> Glycolate + Orthophosphate (R01334, EC 3.1.3.18). Catalysed by phosphoglycolate phosphatase: 104890185, 104900789.
Step 3: Glycolate + Oxygen <=> Glyoxylate + Hydrogen peroxide (R00475, EC 1.1.3.15). Catalysed by (S)-2-hydroxy-acid oxidase: 104883850, 104899721, 104907357.
Step 4: Hydrogen peroxide <=> Oxygen. 2 Hydrogen peroxide <=> Oxygen + 2 H2O (R00009, EC 1.11.1.6). Catalysed by catalase: 104905646, 104905650.
Step 5: From the product of step 3: Glyoxylate + L-Glutamate <=> 2-Oxoglutarate + Glycine. Glycine + 2-Oxoglutarate <=> Glyoxylate + L-Glutamate (R00372, EC 2.6.1.4, 2.6.1.44). Catalysed by alanine-glyoxylate transaminase / (R)-3-amino-2-methylpropionate-pyruvate transaminase: 104890411, 104898212; alanine-glyoxylate transaminase / serine-glyoxylate transaminase / serine-pyruvate transaminase: LOC104890063 (104890063); glutamate--glyoxylate aminotransferase: 104897276.
  Alternative to step 5: Glyoxylate => Glycine. L-Alanine + Glyoxylate <=> Pyruvate + Glycine (R00369, EC 2.6.1.44). Catalysed by alanine-glyoxylate transaminase / (R)-3-amino-2-methylpropionate-pyruvate transaminase: 104890411, 104898212; alanine-glyoxylate transaminase / serine-glyoxylate transaminase / serine-pyruvate transaminase: LOC104890063; glutamate--glyoxylate aminotransferase: 104897276.
Step 6: Glycine <=> L-Serine. 5,10-Methylenetetrahydrofolate + Glycine + H2O <=> Tetrahydrofolate + L-Serine (R00945, EC 2.1.2.1). Catalysed by glycine hydroxymethyltransferase: 104886493, 104887957, 104889778, 104896715, 104897800.
Step 7: L-Serine + Glyoxylate <=> Hydroxypyruvate + Glycine (R00588, EC 2.6.1.45). Catalysed by alanine-glyoxylate transaminase / serine-glyoxylate transaminase / serine-pyruvate transaminase: LOC104890063.
Step 8: Hydroxypyruvate <=> D-Glycerate. D-Glycerate + NAD+ <=> Hydroxypyruvate + NADH + H+ (R01388, EC 1.1.1.29, 1.1.1.81). Catalysed by glycerate dehydrogenase: 104903916; glyoxylate/hydroxypyruvate reductase: 104884730, 104892381. Alternatively: D-Glycerate + NADP+ <=> Hydroxypyruvate + NADPH + H+ (R01392, EC 1.1.1.79, 1.1.1.81). Catalysed by glyoxylate/hydroxypyruvate reductase: 104884730, 104892381; glyoxylate/succinic semialdehyde reductase: 104894491, 104899804.
Step 9: D-Glycerate <=> 3-Phospho-D-glycerate. ATP + D-Glycerate <=> ADP + 3-Phospho-D-glycerate (R01514, EC 2.7.1.31). Catalysed by D-glycerate 3-kinase: LOC104904633 (104904633).
Step 10: From the product of step 7: Glycine <=> Ammonia. Glycine + Tetrahydrofolate + NAD+ <=> 5,10-Methylenetetrahydrofolate + Ammonia + CO2 + NADH + H+ (R01221, EC 1.4.1.27). Catalysed by glycine cleavage system P protein (glycine dehydrogenase): 104884780; dihydrolipoyl dehydrogenase: LOC104888407 (104888407), LOC104889141 (104889141); glycine cleavage system T protein (aminomethyltransferase): LOC104894893 (104894893); glycine cleavage system H protein: 104892947, 104905967.

Siroheme biosynthesis, glutamyl-tRNA => siroheme (module M00846, partly present):
Step 1: L-Glutamyl-tRNA(Glu) <=> (S)-4-Amino-5-oxopentanoate. Reaction R04109 (104905095), as in step 2 of module M00121.
Step 2: (S)-4-Amino-5-oxopentanoate <=> 5-Aminolevulinate. Reaction R02272 (104893849), as in step 3 of module M00121.
Step 3: 5-Aminolevulinate <=> Porphobilinogen. Reaction R00036 (104890959), as in step 4 of module M00121.
Step 4: Porphobilinogen <=> Hydroxymethylbilane. Reaction R00084 (104887574), as in step 5 of module M00121.
Step 5: Hydroxymethylbilane <=> Uroporphyrinogen III. Reaction R03165 (104898979), as in step 6 of module M00121.
Step 6: Uroporphyrinogen III <=> Precorrin 2. 2 S-Adenosyl-L-methionine + Uroporphyrinogen III <=> 2 S-Adenosyl-L-homocysteine + Precorrin 2 (R03194, EC 2.1.1.107). Catalysed by uroporphyrin-III C-methyltransferase: 104884494.
Step 7: Precorrin 2 <=> Sirohydrochlorin. Reaction R03947.
Step 8: Sirohydrochlorin <=> Siroheme. Siroheme + 2 H+ <=> Fe2+ + Sirohydrochlorin (R02864, EC 4.99.1.4). Catalysed by sirohydrochlorin ferrochelatase: 104887804, 104894137.

Ornithine-ammonia cycle (module M00978, partly present):
Step 1: Ammonia <=> L-Glutamine. ATP + L-Glutamate + Ammonia <=> ADP + Orthophosphate + L-Glutamine (R00253, EC 6.3.1.2). Catalysed by glutamine synthetase: 104883503, 104902584.
Step 2: L-Glutamine <=> Carbamoyl phosphate. 2 ATP + L-Glutamine + HCO3- + H2O <=> 2 ADP + Orthophosphate + L-Glutamate + Carbamoyl phosphate (R00575, EC 6.3.5.5). Catalysed by carbamoyl-phosphate synthase large subunit: 104905490; carbamoyl-phosphate synthase small subunit: 104890197, 104898326.
Step 3: Carbamoyl phosphate <=> L-Citrulline. Carbamoyl phosphate + L-Ornithine <=> Orthophosphate + L-Citrulline (R01398, EC 2.1.3.3). Catalysed by ornithine carbamoyltransferase: 104888777.
Step 4: L-Citrulline <=> N-(L-Arginino)succinate. ATP + L-Citrulline + L-Aspartate <=> AMP + Diphosphate + N-(L-Arginino)succinate (R01954, EC 6.3.4.5). Catalysed by argininosuccinate synthase: LOC104885547 (104885547).
Step 5: N-(L-Arginino)succinate <=> L-Arginine. N-(L-Arginino)succinate <=> Fumarate + L-Arginine (R01086, EC 4.3.2.1). Catalysed by argininosuccinate lyase: 104891119.
Step 6: L-Arginine <=> CO2 + Ammonia. Reaction R13308.

Pantothenate biosynthesis, valine/L-aspartate => pantothenate (module M00119, partly present):
Step 1: L-Valine <=> 3-Methyl-2-oxobutanoic acid. Reaction R01214 (104895858, 104901595, 104902333, 104902334), as in step 5 of module M00019.
Step 2: 3-Methyl-2-oxobutanoic acid <=> 2-Dehydropantoate. 5,10-Methylenetetrahydrofolate + 3-Methyl-2-oxobutanoic acid + H2O <=> Tetrahydrofolate + 2-Dehydropantoate (R01226, EC 2.1.2.11). Catalysed by 3-methyl-2-oxobutanoate hydroxymethyltransferase: 104886945.
Step 3: 2-Dehydropantoate <=> (R)-Pantoate. Reaction R02472.
